Nicotinate and nicotinamide metabolism in Pseudomonas putida
Subsystem of 303.754 (emmamglass/ProbioticsAndWomensHealth), a genome-scale metabolic model of Pseudomonas putida. It holds 24 reactions and 47 genes.
The model file names no subsystems; reactions are grouped by the subsystem or pathway that their identifiers have in BiGG, VMH, KEGG or MetaCyc, so a group may be only a fragment of its pathway.
The model names genes by KEGG entries, such as ppuh:B479_17085. These are probably homologs, not this organism's own genes.

1. NAD diphosphatase (rxn38181_c), EC 3.6.1.22, 3.6.1.9
   H2O + NAD -> Nicotinamide ribonucleotide + AMP + 2 H+  (cytosol)
   Genes: ppuh:B479_17085 or dpy:BA022_01770 or pgv:SL003B_4283 or ppuh:B479_06325

2. Nicotinamide ribonucleotide phosphohydrolase (rxn30860_c), EC 3.1.3.5
   H2O + Nicotinamide ribonucleotide <-> N-Ribosylnicotinamide + Phosphate  (cytosol)
   Genes: hip:CGSHiEE_04680 or mdv:C5Q96_06450 or dba:Dbac_1176 or ppuh:B479_10770 or fpla:A4U99_16375 or ppt:PPS_1214 or bana:BARAN1_0251 or ppt:PPS_0252

3. ATP:N-ribosylnicotinamide 5'-phosphotransferase (rxn01671_c), EC 2.7.1.22
   ATP + N-Ribosylnicotinamide <-> ADP + H+ + Nicotinamide ribonucleotide  (cytosol)
   Genes: acy:Anacy_0054

4. Atp:Nicotinamide-Nucleotide Adenylyltransferase, Nucleus (rxn35311_c), EC 2.7.7.1, 2.7.7.18
   ATP + Nicotinamide ribonucleotide <-> NAD + PPi  (cytosol)
   Genes: ppuh:B479_23495 or acy:Anacy_0054 or gdj:Gdia_1083

5. Nicotinamide-D-ribonucleotide amidohydrolase (rxn01669_c), EC 3.5.1.42
   H2O + Nicotinamide ribonucleotide <-> NH3 + Nicotinate ribonucleotide  (cytosol)
   Genes: ppuh:B479_06185 or ppt:PPS_2260

6. Deamino-NAD+ nucleotidohydrolase (rxn02154_c), EC 3.6.1.22, 3.6.1.9
   Deamido-NAD + H2O <-> AMP + 2 H+ + Nicotinate ribonucleotide  (cytosol)
   Genes: ppuh:B479_17085 or dpy:BA022_01770 or pgv:SL003B_4283 or ppuh:B479_06325

7. Nicotinate D-ribonucleotide phosphohydrolase (rxn02400_c), EC 3.1.3.5
   H2O + Nicotinate ribonucleotide -> Nicotinate D-ribonucleoside + Phosphate  (cytosol)
   Genes: hip:CGSHiEE_04680 or mdv:C5Q96_06450 or dba:Dbac_1176 or ppuh:B479_10770 or fpla:A4U99_16375 or ppt:PPS_1214 or bana:BARAN1_0251 or ppt:PPS_0252

8. Nicotinate D-ribonucleoside:orthophosphate ribosyltransferase (rxn01647_c), EC 2.4.2.1
   Nicotinate D-ribonucleoside + Phosphate <-> H+ + Niacin + Ribose 1-phosphate  (cytosol)
   Genes: apv:Apar_0977

9. Nicotinamidase (rxn38280_c), EC 3.5.1.19, 3.5.1.4
   Nicotinamide + H2O <-> NH3 + Niacin  (cytosol)
   Genes: mmin:MMIN_37020 or tbs:A3L01_00725 or bage:BADSM9389_24880 or chrm:FYK34_01760 or ppuh:B479_15685 or pyc:TQ32_05560

10. Nicotinate Phosphoribosyltransferase (rxn31946_c), EC 2.4.2.11
   PPi + Nicotinate ribonucleotide <-> PRPP + Niacin  (cytosol)
   Genes: ppuh:B479_15690 or aaxa:NCTC10138_01451 or ppuh:B479_23790

11. nicotinate:cytochrome 6-oxidoreductase (hydroxylating) (rxn16315_c), EC 1.17.2.1
   2 Ferricytochrome + H2O + Niacin <-> 2 Ferrocytochrome + 6-Hydroxynicotinate + 2 H+  (cytosol)
   Genes: pud:G9Q38_13520 or mno:Mnod_8451

12. N-Ribosylnicotinamide:orthophosphate ribosyltransferase (rxn01646_c), EC 2.4.2.1
   Phosphate + N-Ribosylnicotinamide <-> H+ + Nicotinamide + Ribose 1-phosphate  (cytosol)
   Genes: apv:Apar_0977

13. Atp:Nicotinamide-Nucleotide Adenylyltransferase, Nucleus (rxn35310_c), EC 2.7.7.1, 2.7.7.18
   ATP + Nicotinate ribonucleotide -> PPi + Deamido-NAD  (cytosol)
   Genes: ppuh:B479_23495 or acy:Anacy_0054 or gdj:Gdia_1083

14. Nad(+) Synthetase (rxn32216_c), EC 6.3.1.5, 6.3.5.1
   ATP + NH3 + Deamido-NAD -> NAD + PPi + AMP + 2 H+  (cytosol)
   Genes: ppt:PPS_4713

15. Nad(+) Synthase (Glutamine-Hydrolysing) (rxn33083_c), EC 6.3.5.1
   H2O + ATP + L-Glutamine + Deamido-NAD -> NAD + PPi + AMP + L-Glutamate + 2 H+  (cytosol)
   Genes: tsy:THSYN_00860 or lhk:LHK_01269

16. N-ribosylnicotinamide ribohydrolase (rxn15165_c), EC 3.2.2.-, 3.2.2.1
   H2O + N-Ribosylnicotinamide -> H+ + Nicotinamide + beta-D-Ribofuranose  (cytosol)
   Genes: pmon:X969_08420 or ppt:PPS_2027

17. L-Aspartate Oxidase (rxn20003_c), EC 1.4.3.16
   O2 + L-Aspartate -> Iminoaspartate + H2O2  (cytosol)
   Genes: ppt:PPS_4224

18. Quinolinate Synthase (rxn20661_c), EC 2.5.1.72
   Glycerone-phosphate + Iminoaspartate -> Quinolinate + 2 H2O + Phosphate + H+  (cytosol)
   Genes: ppu:PP_1231 or saga:M5M_19155

19. Maleamate Amidohydrolase (rxn02523_c), EC 3.5.1.107
   Maleate + NH3 <-> Maleamate + H2O  (cytosol)
   Genes: cfh:C1707_14880

20. N-Formylmaleamic Acid Amidohydrolase (rxn12748_c), EC 3.5.1.106
   N-Formyl maleamic acid + H2O <-> Formate + H+ + Maleamate  (cytosol)
   Genes: llu:AKJ09_06885

21. Rxnbwi-19.X (rxn38696_c), EC 2.7.1.23
   ATP + NAD <-> NADP + ADP + H+  (cytosol)
   Genes: reh:H16_B0143 or ppt:PPS_1599

22. Nad(P)(+) Transhydrogenase (B-Specific) (rxn32580_c), EC 1.6.1.1, 1.6.1.2, 1.6.1.3
   NAD + NADPH <-> NADH + NADP  (cytosol)
   Genes: ppuh:B479_01110 or ppg:PputGB1_0172 or ppuh:B479_01120 or ppt:PPS_1718

23. 6-hydroxy-3-succinoylpyridine hydrolase (rxn16314_c), EC 3.7.1.-
   4-(6-Hydroxypyridin-3-yl)-4-oxobutanoate + H2O <-> 2,5-Dihydroxypyridine + 4-Oxobutanoate  (cytosol)
   Genes: ppuh:B479_02405

24. Methylitaconate delta2-delta3-isomerase (rxn02204_c), EC 5.3.3.6
   Methylitaconate <-> Dimethylmaleic acid  (cytosol)
   Genes: dku:Desku_3124